Limonene and pinene degradation in Pseudoflavonifractor capillosus ATCC 29799
Subsystem of 411467.62 (emmamglass/ProbioticsAndWomensHealth), a genome-scale metabolic model of Pseudoflavonifractor capillosus ATCC 29799. It holds 7 reactions and 8 genes.
The model file names no subsystems; reactions are grouped by the subsystem or pathway that their identifiers have in BiGG, VMH, KEGG or MetaCyc, so a group may be only a fragment of its pathway.
Identifiers like ntd:EGO55_02800 are KEGG genes, often of other species, which seem to stand in for this genome's matching genes.

- O2 + (+)-Limonene + NADPH + H+ → Limonene oxide + H2O + NADP in the cytosol. limonene,NADPH:oxygen oxidoreductase (EC 1.14.13.107), encoded by ntd:EGO55_02800 or pseq:AD006_28495.
- Limonene + NADH + O2 + H+ → (4S)-Limonene-1,2-epoxide + H2O + NAD in the cytosol. (S)-limonene,NADH:oxygen oxidoreductase (EC 1.14.13.107), encoded by ntd:EGO55_02800 or pseq:AD006_28495.
- NADH + O2 + H+ + (+)-Limonene → H2O + NAD + Limonene oxide in the cytosol. Limonene 1,2-Monooxygenase (EC 1.14.13.107), encoded by ntd:EGO55_02800 or pseq:AD006_28495.
- NADPH + O2 + H+ + Limonene → H2O + NADP + (4S)-Limonene-1,2-epoxide in the cytosol. (S)-limonene,NADPH:oxygen oxidoreductase (EC 1.14.13.107), encoded by ntd:EGO55_02800 or pseq:AD006_28495.
- Perillyl alcohol + NAD ⇌ Perillaldehyde + NADH + H+ in the cytosol. Perillyl-alcohol:NAD+ oxidoreductase (EC 1.1.1.144), encoded by ag:AAC25032.
- H2O + NAD + Perillaldehyde ⇌ Perillic acid + NADH + 2 H+ in the cytosol. Aldehyde:NAD+ oxidoreductase (EC 1.2.1.3), encoded by cpor:BED41_00575 or fpla:A4U99_05100.
- (4S,7R)-4-Isopropenyl-7-methyl-2-oxo-oxepanone + H2O → (3S)-6-Hydroxy-3-isopropenyl-heptanoate + H+ in the cytosol. 4-isopropenyl-7-methyloxepan-2-one lactonohydrolase (EC 3.1.1.83), encoded by lmoi:VV02_16325 or fpla:A4U99_07575 or lmoi:VV02_08280.

Genes: ntd:EGO55_02800, pseq:AD006_28495, ag:AAC25032, lmoi:VV02_16325, fpla:A4U99_07575, lmoi:VV02_08280, cpor:BED41_00575, fpla:A4U99_05100